# RNA polymerase - Mannheimia haemolytica 89010807N
KEGG pathway mhaq03020
Organism: Mannheimia haemolytica 89010807N (Prokaryotes > Bacteria > other Gammaproteobacteria > Mannheimia)
Derived from the reference map by orthology, which does not show that the pathway is active here.
Class: Genetic Information Processing > Transcription

## Genes
rpoB (WC39_01225): DNA-directed RNA polymerase subunit beta [K03043; EC 2.7.7.6]
WC39_01235: DNA-directed RNA polymerase subunit beta' [K03046; EC 2.7.7.6]
WC39_12970: DNA-directed RNA polymerase subunit alpha [K03040; EC 2.7.7.6]
WC39_11785: DNA-directed RNA polymerase subunit omega [K03060; EC 2.7.7.6]
